Cardiolipin Biosynthesis CL(18:4(6Z,9Z,12Z,15Z)/22:5(4Z,7Z,10Z,13Z,16Z)/18:4(6Z,9Z,12Z,15Z)/20:3(11Z,14Z,17Z)) (SMP0339861)

Organism: Mus musculus
Category: Metabolite Pathway / Metabolic

Summary:
Cardiolipin (CL) is an important component of the inner mitochondrial membrane where it constitutes about 20% of the total lipid composition. It is essential for the optimal function of numerous enzymes that are involved in mitochondrial energy metabolism (Wikipedia). Cardiolipin biosynthesis occurs mainly in the mitochondria, but there also exists an alternative synthesis route for CDP-diacylglycerol that takes place in the endoplasmic reticulum. This second route may supplement this pathway. All membrane-localized enzymes are coloured dark green in the image. First, dihydroxyacetone phosphate (or glycerone phosphate) from glycolysis is used by the cytosolic enzyme glycerol-3-phosphate dehydrogenase [NAD(+)] to synthesize sn-glycerol 3-phosphate. Second, the mitochondrial outer membrane enzyme glycerol-3-phosphate acyltransferase esterifies an acyl-group to the sn-1 position of sn-glycerol 3-phosphate to form 1-acyl-sn-glycerol 3-phosphate (lysophosphatidic acid or LPA). Third, the enzyme 1-acyl-sn-glycerol-3-phosphate acyltransferase converts LPA into phosphatidic acid (PA or 1,2-diacyl-sn-glycerol 3-phosphate) by esterifying an acyl-group to the sn-2 position of the glycerol backbone. PA is then transferred to the inner mitochondrial membrane to continue cardiolipin synthesis. Fourth, magnesium-dependent phosphatidate cytidylyltransferase catalyzes the conversion of PA into CDP-diacylglycerol. Fifth, CDP-diacylglycerol--glycerol-3-phosphate 3-phosphatidyltransferase synthesizes phosphatidylglycerophosphate (PGP). Sixth, phosphatidylglycerophosphatase and protein-tyrosine phosphatase dephosphorylates PGP to form phosphatidylglycerol (PG). Last, cardiolipin synthase catalyzes the synthesis of cardiolipin by transferring a phosphatidyl group from a second CDP-diacylglycerol to PG. It requires a divalent metal cation cofactor.

References:
PMID 3027100, PMID 3755721, PMID 3015943, PMID 1721057, PMID 16682971, PMID 16141072